ATP-driven transport in an organism or community that the file does not name
Subsystem of SRR9221957.asm1 (Gibbons-Lab/2021_microbiome_course_data), a genome-scale metabolic model of an organism or community that the file does not name. It holds 12 reactions and 14 genes.
The model file names no subsystems; reactions are grouped by the subsystem or pathway that their identifiers have in BiGG, VMH, KEGG or MetaCyc, so a group may be only a fragment of its pathway.

1. L-arginine transport via ABC system, EC 3.6.3.21
   L-Arginine [extracellular space] + ATP [cytosol] + H2O [cytosol] => ADP [cytosol] + L-Arginine [cytosol] + H+ [cytosol] + Phosphate [cytosol]
   Genes: k79_129_3 or k79_150_10 or k79_35_6 or k79_43_9 or (k79_35_6 and k79_43_9) or (k79_35_6 and k79_43_8 and k79_43_9)

2. L-asparagine transport via ABC system
   L-Asparagine [extracellular space] + ATP [cytosol] + H2O [cytosol] => ADP [cytosol] + L-Asparagine [cytosol] + H+ [cytosol] + Phosphate [cytosol]
   Genes: k79_129_3 or k79_150_10 or k79_35_6 or k79_43_9

3. Glycine transport via ABC system
   ATP [cytosol] + Glycine [extracellular space] + H2O [cytosol] => ADP [cytosol] + Glycine [cytosol] + H+ [cytosol] + Phosphate [cytosol]
   Genes: k79_129_3 or k79_150_10 or k79_35_6 or k79_43_9

4. L-lysine transport via ABC system, EC 3.6.3.21
   ATP [cytosol] + H2O [cytosol] + L-Lysine [extracellular space] => ADP [cytosol] + H+ [cytosol] + L-Lysine [cytosol] + Phosphate [cytosol]
   Genes: k79_129_3 or k79_132_17 or k79_150_10 or k79_35_6 or k79_43_9

5. NAabc
   ATP [cytosol] + H2O [cytosol] + Sodium [extracellular space] => ADP [cytosol] + H+ [cytosol] + Sodium [cytosol] + Phosphate [cytosol]
   Genes: k79_102_33

6. NO3abc
   ATP [cytosol] + H2O [cytosol] + Nitrate [extracellular space] => ADP [cytosol] + H+ [cytosol] + Nitrate [cytosol] + Phosphate [cytosol]
   Genes: k79_56_38 or k79_57_13 or k79_90_20 or (k79_56_37 and k79_56_38)

7. PHEabc
   ATP [cytosol] + H2O [cytosol] + L-Phenylalanine [extracellular space] => ADP [cytosol] + H+ [cytosol] + L-Phenylalanine [cytosol] + Phosphate [cytosol]
   Genes: k79_129_3 or k79_150_10 or k79_35_6 or k79_43_9

8. Raffinose transport via ABC system (import)
   ATP [cytosol] + H2O [cytosol] + Raffinose [extracellular space] => ADP [cytosol] + H+ [cytosol] + Phosphate [cytosol] + Raffinose [cytosol]
   Genes: k79_28_1 and k79_28_2

9. L-serine transport via ABC system
   ATP [cytosol] + H2O [cytosol] + L-Serine [extracellular space] => ADP [cytosol] + H+ [cytosol] + Phosphate [cytosol] + L-Serine [cytosol]
   Genes: k79_129_3 or k79_150_10 or k79_35_6 or k79_43_9

10. L-threonine transport via ABC system
   ATP [cytosol] + H2O [cytosol] + L-Threonine [extracellular space] => ADP [cytosol] + H+ [cytosol] + Phosphate [cytosol] + L-Threonine [cytosol]
   Genes: k79_129_3 or k79_150_10 or k79_35_6 or k79_43_9 or (k79_102_33 and k79_90_26)

11. TRPabc
   ATP [cytosol] + H2O [cytosol] + L-Tryptophan [extracellular space] => ADP [cytosol] + H+ [cytosol] + Phosphate [cytosol] + L-Tryptophan [cytosol]
   Genes: k79_129_3 or k79_150_10 or k79_35_6 or k79_43_9

12. TYRabc
   ATP [cytosol] + H2O [cytosol] + L-Tyrosine [extracellular space] => ADP [cytosol] + H+ [cytosol] + Phosphate [cytosol] + L-Tyrosine [cytosol]
   Genes: k79_129_3 or k79_150_10 or k79_35_6 or k79_43_9

Genes: k79_129_3, k79_150_10, k79_35_6, k79_43_9, k79_43_8, k79_132_17, k79_102_33, k79_56_38, k79_57_13, k79_90_20, k79_56_37, k79_28_1, k79_28_2, k79_90_26